AGORA2 Acinetobacter baumannii AB4A3: Terpenoid backbone biosynthesis
Organism: Acinetobacter baumannii AB4A3
14 reactions and 8 genes.

reaction | equation | compartment | EC | gene rule | PMID
DXPS: 1-deoxy-D-xylulose 5-phosphate synthase | Glyceraldehyde 3-phosphate + H+ + Pyruvate → CO2 + 1-deoxy-D-xylulose 5-phosphate | cytosol | 4.1.3.37 | 1222032.3.549.peg | -
DXPRIr: 1-deoxy-D-xylulose reductoisomerase, reversible | 1-deoxy-D-xylulose 5-phosphate + H+ + NADPH ⇌ 2-C-methyl-D-erythritol 4-phosphate + NADP+ | cytosol | 1.1.1.267 | B821_RS0112265 | -
MEPCT: 2-C-methyl-D-erythritol 4-phosphate cytidylyltransferase | 2-C-methyl-D-erythritol 4-phosphate + CTP + H+ → 4-(cytidine 5-diphospho)-2-C-methyl-D-erythritol + Diphosphate | cytosol | 2.7.7.60 | B821_RS0105445 | -
CDPMEK: 4-(cytidine 5-diphospho)-2-C-methyl-D-erythritol kinase | 4-(cytidine 5-diphospho)-2-C-methyl-D-erythritol + ATP → 2-phospho-4-(cytidine 5-diphospho)-2-C-methyl-D-erythritol + ADP + H+ | cytosol | 2.7.1.148 | B821_RS0115105 | -
MECDPS: 2-C-methyl-D-erythritol 2,4-cyclodiphosphate synthase | 2-phospho-4-(cytidine 5-diphospho)-2-C-methyl-D-erythritol → 2-C-methyl-D-erythritol 2,4-cyclodiphosphate + CMP | cytosol | 4.6.1.12 | B821_RS0114785 | -
MECDPDH2: 2C-methyl-D-erythritol 2,4 cyclodiphosphate dehydratase | 2-C-methyl-D-erythritol 2,4-cyclodiphosphate + NADH → 1-hydroxy-2-methyl-2-(E)-butenyl 4-diphosphate + H2O + NAD+ | cytosol | 1.17.7.1 | B821_RS0110275 | -
DMPPS: 1-hydroxy-2-methyl-2-(E)-butenyl 4-diphosphate reductase (dmpp) | 1-hydroxy-2-methyl-2-(E)-butenyl 4-diphosphate + H+ + NADH → Dimethylallyl diphosphate + H2O + NAD+ | cytosol | 1.17.1.2 | B821_RS0117585 | -
DMPPS2r: 4-hydroxy-3-methylbut-2-enyl diphosphate reductase (NADP), reversible | 1-hydroxy-2-methyl-2-(E)-butenyl 4-diphosphate + H+ + NADPH ⇌ Dimethylallyl diphosphate + H2O + NADP+ | cytosol | 1.17.1.2 | B821_RS0117585 | -
IPDPS: 1-hydroxy-2-methyl-2-(E)-butenyl 4-diphosphate reductase (ipdp) | 1-hydroxy-2-methyl-2-(E)-butenyl 4-diphosphate + H+ + NADH → H2O + Isopentenyl diphosphate + NAD+ | cytosol | 1.17.1.2 | B821_RS0117585 | -
HETT: all-trans-Heptaprenyltransferase | all-trans-Heptaprenyl diphosphate + Isopentenyl diphosphate → all-trans-Octaprenyl diphosphate + Diphosphate | cytosol | 2.5.1.90 | - | -
HEXTT: trans-hexaprenyltranstransferase | all-trans-Hexaprenyl diphosphate + Isopentenyl diphosphate → all-trans-Heptaprenyl diphosphate + Diphosphate | cytosol | 2.5.1.30 | - | -
IPFPHS: Hexaprenyl-pyrophosphate-synthase | Farnesyl diphosphate + 3 Isopentenyl diphosphate → all-trans-Hexaprenyl diphosphate + 3 Diphosphate | cytosol | 2.5.1.83 | - | -
IPDPS2: isopentenyl-diphosphateNAD(P)+ oxidoreductase | 1-hydroxy-2-methyl-2-(E)-butenyl 4-diphosphate + H+ + NADPH → H2O + Isopentenyl diphosphate + NADP+ | cytosol | 1.17.1.2 | B821_RS0117585 | -
SDPNPT: solanesyl-diphosphate:4-hydroxybenzoate nonaprenyltransferase | 4-hydroxybenzoate + all-trans-Nonaprenyl diphosphate; solanesyl diphosphate ⇌ Nonaprenyl-4-hydroxybenzoate + Diphosphate | cytosol | - | B821_RS0115700 | -

Genes: B821_RS0115105, B821_RS0117585, B821_RS0112265, 1222032.3.549.peg, B821_RS0110275, B821_RS0114785, B821_RS0105445, B821_RS0115700